# Nitrogen cycle - Pengzhenrongella sicca
KEGG pathway psic01310
Organism: Pengzhenrongella sicca (Prokaryotes > Bacteria > Actinomycetota > Pengzhenrongella)
The steps and any description are KEGG's general ones. This genome's genes are matched to them by orthology.
Class: Pathway map

This map is essentially the same as map00910 Nitrogen metabolism, but an emphasis here is how chemical compounds are transformed as a biogeochemical cycle and how different microorganisms are involved in specific transformation processes represented by KEGG module M numbers. They include: nitrogen fixation of converting atmospheric nitrogen to ammonia by diazotrophs, such as Rhizobium and Klebsiella, nitrification or oxidation of ammonia to nitrite and nitrate by denitrifying bacteria, such as Nitrosospira, denitrification or reduction of nitrate ultimately to molecular nitrogen by denitrifying bacteria, such as Pseudomonas, dissimilatory nitrate reduction from nitrate to ammonia by many bacteria including Enterobacteria, and annamox or anaerobic ammonium oxidation for conversion of nitrite and ammonium ion directly to molecular nitrogen by certain Planctomycetota. In the nitrogen cycle, eukaryotes are involved only in the energy-consuming assimilatory nitrate reduction. More details of organism groups responsible for each transformation step can be viewed from Taxonomy mapping.

Assimilatory nitrate reduction, nitrate => ammonia (module M00531, partly present):
(1) Nitrate => Nitrite. Nitrite + Acceptor + H2O <=> Nitrate + Reduced acceptor (R00798, EC 1.7.99.-). Catalysed by assimilatory nitrate reductase electron transfer subunit: J4E96_12715; assimilatory nitrate reductase catalytic subunit: J4E96_12720.
(2) Nitrite => Ammonia. Ammonia + 3 NAD+ + 2 H2O <=> Nitrite + 3 NADH + 3 H+ (R00787, EC 1.7.1.15). Catalysed by nitrite reductase (NADH) large subunit: nirB (J4E96_12745); nitrite reductase (NADH) small subunit: nirD (J4E96_12750).

Further reactions:
  Nitrite => Nitric oxide. Nitric oxide + H2O + Ferricytochrome c <=> Nitrite + Ferrocytochrome c + H+ (R00783, EC 1.7.2.1). Catalysed by nitrite reductase (NO-forming): J4E96_08660.
  Nitrite => Nitric oxide. Nitric oxide + H2O + Oxidized azurin <=> Nitrite + Reduced azurin + H+ (R00785, EC 1.7.2.1). Catalysed by nitrite reductase (NO-forming): J4E96_08660.
